504.11 (emmamglass/PATHGENN): Citrate cycle (TCA cycle)
Organism: Kingella kingae
11 reactions and 13 genes.
The model file names no subsystems; reactions are grouped by the subsystem or pathway that their identifiers have in BiGG, VMH, KEGG or MetaCyc, so a group may be only a fragment of its pathway.
Identifiers like lhk:LHK_02418 are KEGG genes, often of other species, which seem to stand in for this genome's matching genes.

reaction | equation | compartment | EC | gene rule | PMID
rxn30643_c: Complex_II | Succinate + Q <=> Fumarate + QH2 | cytosol | 1.3.5.1 | lhk:LHK_02418 or kki:KKKWG1_1541 or kki:KKKWG1_1543 or kki:KKKWG1_1544 or kki:KKKWG1_1542 | -
rxn33856_c: Fumarate Hydratase | L-Malate <=> H2O + Fumarate | cytosol | 4.2.1.2 | ccv:CCV52592_0433 or kki:KKKWG1_0137 | -
rxn31235_c: 2-oxoacid dehydrogenase family protein | Succinyl-CoA + Dihydrolipoamide-E <=> S-Succinyldihydrolipoamide-E + CoA | cytosol | 2.3.1.61 | kki:KKKWG1_1548 | -
rxn31243_c: 2-oxoglutarate dehydrogenase E1 component, putative / oxoglutarate decarboxylase, putative / alpha-ketoglutaric dehydrogenase, putative | 3-Carboxy-1-hydroxypropyl-ThPP + Enzyme N6-(lipoyl)lysine <=> TPP + S-Succinyldihydrolipoamide-E | cytosol | 1.2.4.2 | kki:KKKWG1_1547 | -
rxn31217_c: 2-Oxoglutarate Dehydrogenase E1 Component, Putative / Oxoglutarate Decarboxylase, Putative / Alpha-Ketoglutaric Dehydrogenase, Putative | 2-Oxoglutarate + TPP + H+ => 3-Carboxy-1-hydroxypropyl-ThPP + CO2 | cytosol | 1.2.4.2 | kki:KKKWG1_1547 | -
rxn34245_c: Malate Dehydrogenase (Nad) | NAD + L-Malate <=> NADH + Oxaloacetate + H+ | cytosol | 1.1.1.299, 1.1.1.37 | kki:KKKWG1_2077 | -
rxn34204_c: Citrate Synthase | H2O + Acetyl-CoA + Oxaloacetate => CoA + H+ + Citrate | cytosol | 2.3.3.1, 2.3.3.16, 2.3.3.3 | kki:KKKWG1_1546 | -
rxn33231_c: Aconitate Hydratase | Citrate <=> H2O + cis-Aconitate | cytosol | 4.2.1.3, 4.2.1.4 | kki:KKKWG1_1947 | -
rxn34304_c: Aconitate Hydratase, Cytoplasmic, Putative / Citrate Hydro-Lyase/Aconitase, Putative | cis-Aconitate + H2O <=> Isocitrate | cytosol | 4.2.1.3 | kki:KKKWG1_1947 | -
rxn32171_c: Isocitrate:Nadp+ Oxidoreductase | NADP + Isocitrate <=> NADPH + H+ + Oxalosuccinate | cytosol | 1.1.1.42 | kki:KKKWG1_0800 | -
rxn25051_c: IDH (ambiguous) | Oxalosuccinate + H+ => CO2 + 2-Oxoglutarate | cytosol | 1.1.1.42, 4.1.1.- | kki:KKKWG1_0800 | -

Genes: lhk:LHK_02418, kki:KKKWG1_1541, kki:KKKWG1_1543, kki:KKKWG1_1544, kki:KKKWG1_1542, kki:KKKWG1_1548, kki:KKKWG1_1947, kki:KKKWG1_1546, ccv:CCV52592_0433, kki:KKKWG1_0137, kki:KKKWG1_2077, kki:KKKWG1_0800, kki:KKKWG1_1547